Fatty Acid Metabolism in an organism or community that the file does not name
Subsystem of E3R11 (sirno/niche_expansion_data), a genome-scale metabolic model of an organism or community that the file does not name. It holds 6 reactions and 5 genes.
The model file names no subsystems; reactions are grouped by the subsystem or pathway that their identifiers have in BiGG, VMH, KEGG or MetaCyc, so a group may be only a fragment of its pathway.

reaction | equation | compartment | EC | gene rule | PMID
Fatty acid oxidation (tetradecanoate) | ATP + 7 CoA + 6 FAD + 6 H2O + 6 NAD+ + Tetradecanoate (n-C14:0) => 7 Acetyl-CoA + AMP + 6 FADH2 + 6 H+ + 6 NADH + Diphosphate | cytosol | - | SEED_fig_6666666_304704_peg_1128 and SEED_fig_6666666_304704_peg_1129 and SEED_fig_6666666_304704_peg_2745 and SEED_fig_6666666_304704_peg_3157 | -
PLCD | H2O + Phosphatidyl 1D myo inositol => 1,2-Diacyl-sn-glycerol (dihexadecanoyl, n-C16:0) + H+ + 1D-myo-Inositol 1-phosphate | cytosol | - | SEED_fig_6666666_304704_peg_3356 | -
PLIPA1E160 | H2O + Phosphatidylethanolamine (dihexadecanoyl, n-C16:0) => 2-Acyl-sn-glycero-3-phosphoethanolamine (n-C16:0) + H+ + Hexadecanoate (n-C16:0) | cytosol | 3.1.1.32 | - | -
Fatty acid oxidation (n-C16:0) | ATP + 8 CoA + 7 FAD + 7 H2O + Hexadecanoate (n-C16:0) + 7 NAD+ => 8 Acetyl-CoA + AMP + 7 FADH2 + 7 H+ + 7 NADH + Diphosphate | cytosol | - | SEED_fig_6666666_304704_peg_1128 and SEED_fig_6666666_304704_peg_1129 and SEED_fig_6666666_304704_peg_2745 and SEED_fig_6666666_304704_peg_3157 | -
PLIPA1E180 | H2O + Phosphatidylethanolamine (dioctadecanoyl, n-C18:0) => 2-Acyl-sn-glycero-3-phosphoethanolamine (n-C18:0) + H+ + Octadecanoate (n-C18:0) | cytosol | 3.1.1.32 | - | -
Fatty acid oxidation (octadecanoate) | ATP + 9 CoA + 8 FAD + 8 H2O + 8 NAD+ + Octadecanoate (n-C18:0) => 9 Acetyl-CoA + AMP + 8 FADH2 + 8 H+ + 8 NADH + Diphosphate | cytosol | - | SEED_fig_6666666_304704_peg_1128 and SEED_fig_6666666_304704_peg_1129 and SEED_fig_6666666_304704_peg_2745 and SEED_fig_6666666_304704_peg_3157 | -

Genes: SEED_fig_6666666_304704_peg_1128, SEED_fig_6666666_304704_peg_1129, SEED_fig_6666666_304704_peg_2745, SEED_fig_6666666_304704_peg_3157, SEED_fig_6666666_304704_peg_3356